Vitamin B6 metabolism in Serratia marcescens
Subsystem of Serratia_marcescens_subsp__marcescens_ATCC_13880_SEED_model (auz107/DS_Lab), a genome-scale metabolic model of Serratia marcescens. It holds 12 reactions and 11 genes.
The model file names no subsystems; reactions are grouped by the subsystem or pathway that their identifiers have in BiGG, VMH, KEGG or MetaCyc, so a group may be only a fragment of its pathway.

reaction | equation | compartment | EC | gene rule | PMID
ATP:pyridoxal 5'-phosphotransferase | Pyridoxal + ATP <-> Pyridoxal phosphate + ADP | cytosol_0 | 2.7.1.35 | kb|g.242798.CDS.3563 or kb|g.242798.CDS.2969 | -
ATP:pyridoxal 5'-phosphotransferase | ATP + PM <-> Pyridoxamine phosphate + ADP | cytosol_0 | 2.7.1.35 | kb|g.242798.CDS.3563 or kb|g.242798.CDS.2969 | -
Pyridoxamine-5'-phosphate:oxygen oxidoreductase (deaminating) | H2O + Pyridoxamine phosphate + O2 -> Pyridoxal phosphate + NH3 + H2O2 | cytosol_0 | 1.4.3.5 | kb|g.242798.CDS.3041 | -
ATP:pyridoxal 5'-phosphotransferase | ATP + Pyridoxol <-> ADP + Pyridoxine phosphate | cytosol_0 | 2.7.1.35 | kb|g.242798.CDS.3563 or kb|g.242798.CDS.2969 | -
Pyridoxine 5-phosphate:oxygen oxidoreductase (deaminating) | O2 + Pyridoxine phosphate -> Pyridoxal phosphate + H2O2 | cytosol_0 | 1.4.3.5 | kb|g.242798.CDS.3041 | -
O-Phospho-4-hydroxy-L-threonine phospho-lyase (adding water) | H2O + 4-(Phosphonooxy)-threonine -> 4-Hydroxy-L-threonine + H+ + Phosphate | cytosol_0 | 4.2.3.1 | kb|g.242798.CDS.691 | -
D-erythrose 4-phosphate:NAD+ oxidoreductase | D-Erythrose4-phosphate + H2O + NAD -> 2 H+ + NADH + 4-Phosphoerythronate | cytosol_0 | 1.2.1.72 | kb|g.242798.CDS.1904 or (kb|g.242798.CDS.2345 or kb|g.242798.CDS.3158) | -
4-phospho-D-erythronate:NAD+ 2-oxidoreductase | NAD + 4-Phosphoerythronate <-> H+ + 2-Oxo-3-hydroxy-4-phosphobutanoate + NADH | cytosol_0 | 1.1.1.290 | kb|g.242798.CDS.2844 | -
O-Phospho-4-hydroxy-L-threonine:2-oxoglutarate aminotransferase | 4-(Phosphonooxy)-threonine + 2-Oxoglutarate <-> 2-Oxo-3-hydroxy-4-phosphobutanoate + L-Glutamate | cytosol_0 | 2.6.1.52 | kb|g.242798.CDS.4045 | -
NAD-dependent threonine 4-phosphate dehydrogenase | NAD + 4-(Phosphonooxy)-threonine <-> H+ + 2-Amino-3-oxo-4-phosphonooxybutyrate + NADH | cytosol_0 | 1.1.1.262 | kb|g.242798.CDS.551 | -
rxn05116 | H+ + 2-Amino-3-oxo-4-phosphonooxybutyrate -> CO2 + 3-Amino-2-oxopropyl phosphate | cytosol_0 | - | unknown gene | -
pyridoxine 5'-phosphate synthase | 1-deoxy-D-xylulose5-phosphate + 3-Amino-2-oxopropyl phosphate -> 2 H+ + 2 H2O + Phosphate + Pyridoxine phosphate | cytosol_0 | 2.6.99.2 | kb|g.242798.CDS.2006 | -